# 2-Oxocarboxylic acid metabolism - Agrobacterium radiobacter
KEGG pathway arai01210
Organism: Agrobacterium radiobacter (Prokaryotes > Bacteria > Alphaproteobacteria > Agrobacterium)
Genes are placed on KEGG's reference pathway by orthology. The organism may not use every step.
Only part of this genome's gene assignments is listed here.
Class: Pathway map

Valine/isoleucine biosynthesis, pyruvate => valine / 2-oxobutanoate => isoleucine (module M00019, complete in this genome)
1) Pyruvate => (S)-2-Acetolactate. (S)-2-Acetolactate + CO2 <=> 2 Pyruvate (R00226, EC 2.2.1.6). Catalysed by acetolactate synthase I/III small subunit: ilvN (ACN9MK_08515).
2) (S)-2-Acetolactate <=> 3-Hydroxy-3-methyl-2-oxobutanoic acid (R05071, EC 1.1.1.86). Catalysed by ketol-acid reductoisomerase: ilvC (ACN9MK_08430).
3) 3-Hydroxy-3-methyl-2-oxobutanoic acid => (R)-2,3-Dihydroxy-3-methylbutanoate. (R)-2,3-Dihydroxy-3-methylbutanoate + NADP+ <=> 3-Hydroxy-3-methyl-2-oxobutanoic acid + NADPH + H+ (R04440, EC 1.1.1.86). Catalysed by ketol-acid reductoisomerase: ilvC.
  Alternative to steps 2-3: (S)-2-Acetolactate => (R)-2,3-Dihydroxy-3-methylbutanoate. (R)-2,3-Dihydroxy-3-methylbutanoate + NADP+ <=> (S)-2-Acetolactate + NADPH + H+ (R04439, EC 1.1.1.86). Catalysed by ketol-acid reductoisomerase: ilvC.
4) (R)-2,3-Dihydroxy-3-methylbutanoate => 3-Methyl-2-oxobutanoic acid. (R)-2,3-Dihydroxy-3-methylbutanoate <=> 3-Methyl-2-oxobutanoic acid + H2O (R04441, EC 4.2.1.9). Catalysed by dihydroxy-acid dehydratase: ilvD (ACN9MK_07870).
5) 3-Methyl-2-oxobutanoic acid <=> L-Valine. Reaction R01214.
6) New starting compound: 2-Oxobutanoate => (S)-2-Aceto-2-hydroxybutanoate. Pyruvate + 2-Oxobutanoate <=> (S)-2-Aceto-2-hydroxybutanoate + CO2 (R08648, EC 2.2.1.6). Catalysed by acetolactate synthase I/III small subunit: ilvN.
7) (S)-2-Aceto-2-hydroxybutanoate <=> (R)-3-Hydroxy-3-methyl-2-oxopentanoate (R05069, EC 1.1.1.86). Catalysed by ketol-acid reductoisomerase: ilvC.
8) (R)-3-Hydroxy-3-methyl-2-oxopentanoate => (R)-2,3-Dihydroxy-3-methylpentanoate. (R)-2,3-Dihydroxy-3-methylpentanoate + NADP+ <=> (R)-3-Hydroxy-3-methyl-2-oxopentanoate + NADPH + H+ (R05068, EC 1.1.1.86). Catalysed by ketol-acid reductoisomerase: ilvC.
9) (R)-2,3-Dihydroxy-3-methylpentanoate => (S)-3-Methyl-2-oxopentanoic acid. (R)-2,3-Dihydroxy-3-methylpentanoate <=> (S)-3-Methyl-2-oxopentanoic acid + H2O (R05070, EC 4.2.1.9). Catalysed by dihydroxy-acid dehydratase: ilvD.
10) (S)-3-Methyl-2-oxopentanoic acid <=> L-Isoleucine. Reaction R02199.

Citrate cycle, first carbon oxidation, oxaloacetate => 2-oxoglutarate (module M00010, complete in this genome)
1) Oxaloacetate + Acetyl-CoA => Citrate. Citrate + CoA <=> Acetyl-CoA + H2O + Oxaloacetate (R00351, EC 2.3.3.1). Catalysed by citrate synthase: gltA (ACN9MK_05500).
2) Citrate => Isocitrate. Citrate <=> cis-Aconitate + H2O (R01325, EC 4.2.1.3). Catalysed by aconitate hydratase A / 2-methylisocitrate dehydratase: acnA (ACN9MK_11840). Then: Isocitrate <=> cis-Aconitate + H2O (R01900, EC 4.2.1.3). Catalysed by aconitate hydratase A / 2-methylisocitrate dehydratase: acnA. Alternatively: Citrate <=> Isocitrate (R01324, EC 4.2.1.3). Catalysed by aconitate hydratase A / 2-methylisocitrate dehydratase: acnA.
3) Isocitrate => 2-Oxoglutarate. Reaction R01899 then R00268 or R00267 or R00709.

Leucine biosynthesis, 2-oxoisovalerate => 2-oxoisocaproate (module M00432, complete in this genome)
1) 3-Methyl-2-oxobutanoic acid + Acetyl-CoA => alpha-Isopropylmalate. alpha-Isopropylmalate + CoA <=> Acetyl-CoA + 3-Methyl-2-oxobutanoic acid + H2O (R01213, EC 2.3.3.13). Catalysed by 2-isopropylmalate synthase: leuA (ACN9MK_09615).
2) alpha-Isopropylmalate => (2R,3S)-3-Isopropylmalate. alpha-Isopropylmalate <=> 2-Isopropylmaleate + H2O (R03968, EC 4.2.1.33). Catalysed by 3-isopropylmalate/(R)-2-methylmalate dehydratase large subunit: leuC (ACN9MK_11965); 3-isopropylmalate/(R)-2-methylmalate dehydratase small subunit: leuD (ACN9MK_12375). Then: (2R,3S)-3-Isopropylmalate <=> 2-Isopropylmaleate + H2O (R04001, EC 4.2.1.33). Catalysed by 3-isopropylmalate/(R)-2-methylmalate dehydratase large subunit: leuC; 3-isopropylmalate/(R)-2-methylmalate dehydratase small subunit: leuD.
3) (2R,3S)-3-Isopropylmalate => 4-Methyl-2-oxopentanoate. (2R,3S)-3-Isopropylmalate + NAD+ <=> (2S)-2-Isopropyl-3-oxosuccinate + NADH + H+ (R04426, EC 1.1.1.85). Catalysed by 3-isopropylmalate dehydrogenase: leuB (ACN9MK_12380). Then: 4-Methyl-2-oxopentanoate + CO2 <=> (2S)-2-Isopropyl-3-oxosuccinate (R01652). Non-enzymatic.

Isoleucine biosynthesis, pyruvate => 2-oxobutanoate (module M00535, partly present)
1) Pyruvate => (R)-2-Methylmalate. Reaction R07399.
2) (R)-2-Methylmalate => 2-Methylmaleate. (R)-2-Methylmalate <=> 2-Methylmaleate + H2O (R03896, EC 4.2.1.35). Catalysed by 3-isopropylmalate/(R)-2-methylmalate dehydratase large subunit: leuC; 3-isopropylmalate/(R)-2-methylmalate dehydratase small subunit: leuD.
3) 2-Methylmaleate => D-erythro-3-Methylmalate. 2-Methylmaleate + H2O <=> D-erythro-3-Methylmalate (R03898, EC 4.2.1.35). Catalysed by 3-isopropylmalate/(R)-2-methylmalate dehydratase large subunit: leuC; 3-isopropylmalate/(R)-2-methylmalate dehydratase small subunit: leuD.
4) D-erythro-3-Methylmalate => 2-Oxobutanoate. 2-Oxobutanoate + CO2 + NADH + H+ <=> D-erythro-3-Methylmalate + NAD+ (R00994, EC 1.1.1.85). Catalysed by 3-isopropylmalate dehydrogenase: leuB.

Further reactions
  N-Acetyl-L-glutamate => N-Acetyl-L-glutamate 5-phosphate. ATP + N-Acetyl-L-glutamate <=> ADP + N-Acetyl-L-glutamate 5-phosphate (R02649, EC 2.7.2.8). Catalysed by acetylglutamate kinase: argB (ACN9MK_00280).
  N-Acetyl-L-glutamate 5-phosphate => N-Acetyl-L-glutamate 5-semialdehyde. N-Acetyl-L-glutamate 5-semialdehyde + Orthophosphate + NADP+ <=> N-Acetyl-L-glutamate 5-phosphate + NADPH + H+ (R03443, EC 1.2.1.38). Catalysed by N-acetyl-gamma-glutamyl-phosphate reductase: argC (ACN9MK_04750).
  Links 2-Oxoglutarate + L-Phenylalanine and L-Glutamate + Phenylpyruvate. L-Phenylalanine + 2-Oxoglutarate <=> Phenylpyruvate + L-Glutamate (R00694, EC 2.6.1.1). Catalysed by aspartate aminotransferase: ACN9MK_19550.
  Links 2-Oxoglutarate + L-Tyrosine and L-Glutamate + 3-(4-Hydroxyphenyl)pyruvate. L-Tyrosine + 2-Oxoglutarate <=> 3-(4-Hydroxyphenyl)pyruvate + L-Glutamate (R00734, EC 2.6.1.1). Catalysed by aspartate aminotransferase: ACN9MK_19550.
  2-Oxoglutarate => Succinyl-CoA. 2-Oxoglutarate + CoA + NAD+ <=> Succinyl-CoA + CO2 + NADH + H+ (R08549, EC 1.2.1.105). Catalysed by dihydrolipoyl dehydrogenase: lpdA (ACN9MK_05560), lpdA (ACN9MK_11575); 2-oxoglutarate dehydrogenase E2 component (dihydrolipoamide succinyltransferase): odhB (ACN9MK_11590).
  2-Oxoadipate => Glutaryl-CoA. 2-Oxoadipate + CoA + NAD+ <=> Glutaryl-CoA + CO2 + NADH + H+ (R01933, EC 1.2.1.-). Catalysed by dihydrolipoyl dehydrogenase: lpdA; 2-oxoglutarate dehydrogenase E2 component (dihydrolipoamide succinyltransferase): odhB.
  Pyruvate => Acetyl-CoA. Pyruvate + CoA + NAD+ <=> Acetyl-CoA + CO2 + NADH + H+ (R00209, EC 1.2.1.104). Catalysed by pyruvate dehydrogenase E1 component subunit alpha: pdhA (ACN9MK_05540); dihydrolipoyl dehydrogenase: lpdA.
  3-Methyl-2-oxobutanoic acid => 2-Methylpropanoyl-CoA. 3-Methyl-2-oxobutanoic acid + CoA + NAD+ <=> 2-Methylpropanoyl-CoA + CO2 + NADH + H+ (R01210, EC 1.2.1.25). Catalysed by dihydrolipoyl dehydrogenase: lpdA.
  (S)-3-Methyl-2-oxopentanoic acid => (S)-2-Methylbutanoyl-CoA. (S)-3-Methyl-2-oxopentanoic acid + CoA + NAD+ <=> (S)-2-Methylbutanoyl-CoA + CO2 + NADH + H+ (R03171, EC 1.2.1.25). Catalysed by dihydrolipoyl dehydrogenase: lpdA.
  Oxaloacetate <=> L-Aspartate. L-Aspartate + 2-Oxoglutarate <=> Oxaloacetate + L-Glutamate (R00355, EC 2.6.1.1). Catalysed by aspartate aminotransferase: ACN9MK_19550.
  alpha-Isopropylmalate => (2R,3S)-3-Isopropylmalate. (2R,3S)-3-Isopropylmalate <=> alpha-Isopropylmalate (R10170, EC 4.2.1.33). Catalysed by 3-isopropylmalate/(R)-2-methylmalate dehydratase large subunit: leuC; 3-isopropylmalate/(R)-2-methylmalate dehydratase small subunit: leuD.
  (2R,3S)-3-Isopropylmalate => 4-Methyl-2-oxopentanoate. (2R,3S)-3-Isopropylmalate + NAD+ <=> 4-Methyl-2-oxopentanoate + CO2 + NADH + H+ (R10052, EC 1.1.1.85). Catalysed by 3-isopropylmalate dehydrogenase: leuB.
  4-Methyl-2-oxopentanoate => 3-Methylbutanoyl-CoA. 4-Methyl-2-oxopentanoate + CoA + NAD+ <=> 3-Methylbutanoyl-CoA + CO2 + NADH + H+ (R01651, EC 1.2.1.25). Catalysed by dihydrolipoyl dehydrogenase: lpdA.
  2-(2'-Methylthio)ethylmalic acid <=> 3-(2'-Methylthio)ethylmalic acid (R08620, EC 4.2.1.170). Catalysed by 3-isopropylmalate/(R)-2-methylmalate dehydratase large subunit: leuC.
  2-(3'-Methylthio)propylmalic acid <=> 3-(3'-Methylthio)propylmalic acid (R08624, EC 4.2.1.170). Catalysed by 3-isopropylmalate/(R)-2-methylmalate dehydratase large subunit: leuC.
  2-(4'-Methylthio)butylmalic acid <=> 3-(4'-Methylthio)butylmalic acid (R08628, EC 4.2.1.170). Catalysed by 3-isopropylmalate/(R)-2-methylmalate dehydratase large subunit: leuC.
  2-(5'-Methylthio)pentylmalic acid <=> 3-(5'-Methylthio)pentylmalic acid (R08634, EC 4.2.1.170). Catalysed by 3-isopropylmalate/(R)-2-methylmalate dehydratase large subunit: leuC.
  2-(6'-Methylthio)hexylmalic acid <=> 3-(6'-Methylthio)hexylmalic acid (R08641, EC 4.2.1.170). Catalysed by 3-isopropylmalate/(R)-2-methylmalate dehydratase large subunit: leuC.
  2-(7'-Methylthio)heptylmalic acid <=> 3-(7'-Methylthio)heptylmalic acid (R08645, EC 4.2.1.170). Catalysed by 3-isopropylmalate/(R)-2-methylmalate dehydratase large subunit: leuC.

Modules complete in this genome
  Valine/isoleucine biosynthesis, pyruvate => valine / 2-oxobutanoate => isoleucine (M00019)
  Citrate cycle, first carbon oxidation, oxaloacetate => 2-oxoglutarate (M00010)
  Citrate cycle, second carbon oxidation, 2-oxoglutarate => oxaloacetate (M00011)
  Leucine biosynthesis, 2-oxoisovalerate => 2-oxoisocaproate (M00432)
